One subsystem of Burkholderia.gladioli_20_model (LanCong07/maize), a genome-scale metabolic model of Burkholderia gladioli: 9 reactions and 1 gene.
The model file names no subsystems; reactions are grouped by the subsystem or pathway that their identifiers have in BiGG, VMH, KEGG or MetaCyc, so a group may be only a fragment of its pathway.

1. TNT nitroreductase 4 Hydroxylamino 2 6 dinitrotoluene
   H+ + 2 Nicotinamide adenine dinucleotide - reduced + 2 4 6 Trinitrotoluene -> 4 Hydroxylamino 2 6 dinitrotoluene + H2O + 2 Nicotinamide adenine dinucleotide  (cytosol)

2. 2 4 6 dinitrotoluene meisenheimer dihydrideTNT derived hydroxylamines condensation
   4 Hydroxylamino 2 6 dinitrotoluene + 2 4 6 trinitrotoluene Meisenheimer dihydride complex -> N N bis 3 5 dinitrotolyl amine + H2O + Nitrite  (cytosol)
   Genes: none (spontaneous)

3. N N bis 3 5 dinitrotolyl  amine extrusion pump
   N N bis 3 5 dinitrotolyl amine [cytosol] + H+ [periplasm] -> N N bis 3 5 dinitrotolyl amine [extracellular space] + H+ [cytosol]
   Genes: bin2_fa_37

4. TNT nitroreductase 2 Hydroxylamino 4 6 dinitrotoluene
   H+ + 2 Nicotinamide adenine dinucleotide - reduced + 2 4 6 Trinitrotoluene -> 2 Hydroxylamino 4 6 dinitrotoluene + H2O + 2 Nicotinamide adenine dinucleotide  (cytosol)

5. 2 4 6 dinitrotoluene meisenheimer dihydrideTNT derived hydroxylamines condensation
   2 Hydroxylamino 4 6 dinitrotoluene + 2 4 6 trinitrotoluene Meisenheimer dihydride complex -> N 2 methyl 3 5 dinitrophenyl 4 methyl 3 5 dinitroaniline + H2O + Nitrite  (cytosol)
   Genes: none (spontaneous)

6. N  2 methyl 3 5 dinitrophenyl  4 methyl 3 5 dinitroaniline extrusion pump
   N 2 methyl 3 5 dinitrophenyl 4 methyl 3 5 dinitroaniline [cytosol] + H+ [periplasm] -> N 2 methyl 3 5 dinitrophenyl 4 methyl 3 5 dinitroaniline [extracellular space] + H+ [cytosol]
   Genes: bin2_fa_37

7. TNT nitroreductase Meisenheimer monohydride complex forming
   H+ + Nicotinamide adenine dinucleotide phosphate - reduced + 2 2 4 6 Trinitrotoluene -> Nicotinamide adenine dinucleotide phosphate + 2 2 4 6 Trinitrotoluene Meisenheimer monohydride complex  (cytosol)

8. TNT nitroreductase Meisenheimer dihydride complex forming
   H+ + Nicotinamide adenine dinucleotide phosphate - reduced + 2 2 4 6 Trinitrotoluene Meisenheimer monohydride complex -> Nicotinamide adenine dinucleotide phosphate + 2 2 4 6 trinitrotoluene Meisenheimer dihydride complex  (cytosol)

9. 2 4 6 trinitrotoluene extrusion pump
   H+ [periplasm] + 2 4 6 Trinitrotoluene [cytosol] -> H+ [cytosol] + 2 4 6 Trinitrotoluene [extracellular space]
   Genes: bin2_fa_37

Subsystem: Xenobiotic tolerance